Folate metabolism in Homo sapiens
Subsystem of blankName (saracardoso/Metabolic_Models), a genome-scale metabolic model of Homo sapiens. It holds 62 reactions and 18 genes.

reaction | equation | compartment | EC | gene rule | PMID
MAR03925 | dihydrobiopterin + H+ + NADH <=> NAD+ + tetrahydrobiopterin | cytosol | 1.5.1.34 | QDPR | 7317032
MAR04654 | folate + NADH <=> dihydrofolate + NAD+ | cytosol | 1.5.1.3 | DHFR2 or DHFR | 15153070, 1631094, 6882460
MAR04332 | dihydrofolate + H+ + NADH <=> NAD+ + THF | cytosol | 1.5.1.3 | DHFR2 or DHFR | 15153070, 1631094, 6882460
MAR03972 | formaldehyde + THF => 5,10-methylene-THF + H2O | cytosol | - | - | - Closed in the default model.
MAR04442 | 5,10-methenyl-THF + NADPH <=> 5,10-methylene-THF + NADP+ | cytosol | 1.5.1.5 | MTHFD1 | 12937168, 14597174, 15033905, 16171773, 23838, 3053686, 8218174
MAR04446 | 5,10-methylene-THF + 2 H+ + NADPH => 5-methyl-THF + NADP+ | cytosol | 1.5.1.20 | MTHFR | 7920641 Closed in the default model.
MAR04448 | 5,10-methylene-THF + 2 H+ + NADH => 5-methyl-THF + NAD+ | cytosol | 1.5.1.20 | MTHFR | 1119805, 2383427 Closed in the default model.
MAR08144 | 5,10-methenyl-THF + NADH <=> 5,10-methylene-THF + NAD+ | cytosol | 1.5.1.5 | MTHFD1 | -
MAR04333 | dihydrofolate + H+ + NADPH <=> NADP+ + THF | cytosol | 1.5.1.3 | DHFR2 or DHFR | 15153070, 16171773, 1631094, 6882460, 962851
MAR04338 | ATP + formate + THF => 10-formyl-THF + ADP + Pi | cytosol | 3.5.4.9, 6.3.4.3 | MTHFD1 | 12024029, 16171773, 3053686
MAR04336 | 10-formyl-THF + H2O + NADP+ => CO2 + H+ + NADPH + THF | cytosol | 1.5.1.6 | ALDH1L2 or ALDH1L1 | 10204077, 12065246, 2733692, 3196754 Closed in the default model.
MAR08108 | 4 ATP + 4 glutamate + THF => 4 ADP + 4 H+ + pentaglutamyl-folate(THF) + 4 Pi | cytosol | 6.3.2.17 | FPGS | -
MAR08109 | ATP + glutamate + pentaglutamyl-folate(THF) => ADP + H+ + hexaglutamyl-folate(THF) + Pi | cytosol | 6.3.2.17 | FPGS | -
MAR08110 | ATP + glutamate + hexaglutamyl-folate(THF) => ADP + H+ + heptaglutamyl-folate(THF) + Pi | cytosol | 6.3.2.17 | FPGS | -
MAR04503 | 10-formyl-THF + H+ <=> 5,10-methenyl-THF + H2O | cytosol | 3.5.4.9 | MTHFD1 | 12937168, 16171773, 3053686
MAR03929 | 5,10-methenyl-THF + NH3 => 5-formiminotetrahydrofolate + H+ | cytosol | 4.3.1.4 | FTCD | 10673422, 10773664, 14697341, 15272307, 7050870 Closed in the default model.
MAR07908 | 10-formyl-THF + 4 ATP + 4 glutamate => 10-formyl-THF-glu(5) + 4 ADP + 4 H+ + 4 Pi | cytosol | 6.3.2.17 | FPGS | -
MAR07910 | 10-formyl-THF-glu(5) + ATP + glutamate => 10-formyl-THF-glu(6) + ADP + H+ + Pi | cytosol | 6.3.2.17 | FPGS | -
MAR07912 | 10-formyl-THF-glu(6) + ATP + glutamate => 10-formyl-THF-glu(7) + ADP + H+ + Pi | cytosol | 6.3.2.17 | FPGS | -
MAR04655 | folate + NADPH <=> dihydrofolate + NADP+ | cytosol | 1.5.1.3 | DHFR2 or DHFR | 15153070, 16171773, 1631094, 4396284, 6882460, 962851
MAR08105 | 4 ATP + dihydrofolate + 4 glutamate => 4 ADP + 4 H+ + pentaglutamyl-folate(DHF) + 4 Pi | cytosol | 6.3.2.17 | FPGS | -
MAR08106 | ATP + glutamate + pentaglutamyl-folate(DHF) => ADP + H+ + hexaglutamyl-folate(DHF) + Pi | cytosol | 6.3.2.17 | FPGS | -
MAR08107 | ATP + glutamate + hexaglutamyl-folate(DHF) => ADP + H+ + heptaglutamyl-folate(DHF) + Pi | cytosol | 6.3.2.17 | FPGS | -
MAR04656 | folate + NADPH => dihydrofolate + NADP+ | mitochondria | 1.5.1.3 | DHFR2 or DHFR | 15153070, 16171773, 1631094, 4396284, 6882460, 962851
MAR04335 | dihydrofolate + H+ + NADPH <=> NADP+ + THF | mitochondria | 1.5.1.3 | DHFR2 or DHFR | 15153070, 16171773, 1631094, 6882460, 962851
MAR03923 | glycine + NAD+ + THF => 5,10-methylene-THF + CO2 + H+ + NADH + NH3 | mitochondria | 1.8.1.4, 2.1.2.10 | DLD and GCSH and AMT and GLDC | 7916605
MAR04440 | 5,10-methenyl-THF + NADH <=> 5,10-methylene-THF + NAD+ | mitochondria | 1.5.1.15 | MTHFD2 or MTHFD2L | 12024029, 1392622, 16171773, 3258307, 8218174
MAR04444 | 5,10-methenyl-THF + NADPH <=> 5,10-methylene-THF + NADP+ | mitochondria | 1.5.1.5 | MTHFD2 or MTHFD1 or MTHFD1L | 12937168, 14597174, 15033905, 16171773, 23838, 3053686, 8218174
MAR04340 | ATP + formate + THF => 10-formyl-THF + ADP + Pi | mitochondria | 3.5.4.9, 6.3.4.3 | MTHFD2 or MTHFD1L or MTHFD2L | 12024029, 16171773, 3053686
MAR04505 | 10-formyl-THF + H+ <=> 5,10-methenyl-THF + H2O | mitochondria | 3.5.4.9 | MTHFD2 or MTHFD1L or MTHFD2L | 12937168, 16171773, 3053686
MAR04665 | 5,10-methenyl-THF + H2O => 5-formyl-THF + H+ | mitochondria | 2.1.2.10 | DLD and GCSH and AMT and GLDC | 7916605
MAR04666 | 5-formyl-THF + ATP => 5,10-methenyl-THF + ADP + Pi | mitochondria | 6.3.3.2 | MTHFS | 12207015, 12764149, 8522195
MAR07909 | 10-formyl-THF + 4 ATP + 4 glutamate => 10-formyl-THF-glu(5) + 4 ADP + 4 H+ + 4 Pi | mitochondria | 6.3.2.17 | FPGS | -
MAR07911 | 10-formyl-THF-glu(5) + ATP + glutamate => 10-formyl-THF-glu(6) + ADP + H+ + Pi | mitochondria | 6.3.2.17 | FPGS | -
MAR07913 | 10-formyl-THF-glu(6) + ATP + glutamate => 10-formyl-THF-glu(7) + ADP + H+ + Pi | mitochondria | 6.3.2.17 | FPGS | -
MAR08115 | 4 ATP + 4 glutamate + THF => 4 ADP + 4 H+ + pentaglutamyl-folate(THF) + 4 Pi | mitochondria | 6.3.2.17 | FPGS | -
MAR08116 | ATP + glutamate + pentaglutamyl-folate(THF) => ADP + H+ + hexaglutamyl-folate(THF) + Pi | mitochondria | 6.3.2.17 | FPGS | -
MAR08117 | ATP + glutamate + hexaglutamyl-folate(THF) => ADP + H+ + heptaglutamyl-folate(THF) + Pi | mitochondria | 6.3.2.17 | FPGS | -
MAR08112 | 4 ATP + dihydrofolate + 4 glutamate => 4 ADP + 4 H+ + pentaglutamyl-folate(DHF) + 4 Pi | mitochondria | 6.3.2.17 | FPGS | -
MAR08113 | ATP + glutamate + pentaglutamyl-folate(DHF) => ADP + H+ + hexaglutamyl-folate(DHF) + Pi | mitochondria | 6.3.2.17 | FPGS | -
MAR08114 | ATP + glutamate + hexaglutamyl-folate(DHF) => ADP + H+ + heptaglutamyl-folate(DHF) + Pi | mitochondria | 6.3.2.17 | FPGS | -
MAR09726 | 5-formyl-THF + glutamate => H+ + THF + N-formyl-L-glutamate | cytosol | 2.1.2.5 | FTCD | - Closed in the default model.
MAR07922 | 10-formyl-THF-glu(7) + H2O => 10-formyl-THF-glu(6) + glutamate | extracellular | 3.4.19.9 | GGH | -
MAR07921 | 10-formyl-THF-glu(6) + H2O => 10-formyl-THF-glu(5) + glutamate | extracellular | 3.4.19.9 | GGH | -
MAR07920 | 10-formyl-THF-glu(5) + 4 H2O => 10-formyl-THF + 4 glutamate | extracellular | 3.4.19.9 | GGH | -
MAR07925 | 10-formyl-THF-glu(7) + H2O => 10-formyl-THF-glu(6) + glutamate | lysosome | 3.4.19.9 | GGH | -
MAR07919 | 10-formyl-THF-glu(6) + H2O => 10-formyl-THF-glu(5) + glutamate | lysosome | 3.4.19.9 | GGH | -
MAR07916 | 10-formyl-THF-glu(5) + 4 H2O => 10-formyl-THF + 4 glutamate | lysosome | 3.4.19.9 | GGH | -
MAR08139 | H2O + heptaglutamyl-folate(DHF) => glutamate + hexaglutamyl-folate(DHF) | extracellular | 3.4.19.9 | GGH | -
MAR08135 | H2O + hexaglutamyl-folate(DHF) => glutamate + pentaglutamyl-folate(DHF) | extracellular | 3.4.19.9 | GGH | -
MAR08129 | 4 H2O + pentaglutamyl-folate(DHF) => dihydrofolate + 4 glutamate | extracellular | 3.4.19.9 | GGH | -
MAR08140 | H2O + heptaglutamyl-folate(DHF) => glutamate + hexaglutamyl-folate(DHF) | lysosome | 3.4.19.9 | GGH | -
MAR08136 | H2O + hexaglutamyl-folate(DHF) => glutamate + pentaglutamyl-folate(DHF) | lysosome | 3.4.19.9 | GGH | -
MAR08130 | 4 H2O + pentaglutamyl-folate(DHF) => dihydrofolate + 4 glutamate | lysosome | 3.4.19.9 | GGH | -
MAR08141 | H2O + heptaglutamyl-folate(THF) => glutamate + hexaglutamyl-folate(THF) | extracellular | 3.4.19.9 | GGH | -
MAR08137 | H2O + hexaglutamyl-folate(THF) => glutamate + pentaglutamyl-folate(THF) | extracellular | 3.4.19.9 | GGH | -
MAR08132 | 4 H2O + pentaglutamyl-folate(THF) => 4 glutamate + THF | extracellular | 3.4.19.9 | GGH | -
MAR08142 | H2O + heptaglutamyl-folate(THF) => glutamate + hexaglutamyl-folate(THF) | lysosome | 3.4.19.9 | GGH | -
MAR08138 | H2O + hexaglutamyl-folate(THF) => glutamate + pentaglutamyl-folate(THF) | lysosome | 3.4.19.9 | GGH | -
MAR08133 | 4 H2O + pentaglutamyl-folate(THF) => 4 glutamate + THF | lysosome | 3.4.19.9 | GGH | -
MAR08143 | 5-formyl-THF + ATP => 5,10-methenyl-THF + ADP + Pi | cytosol | 6.3.3.2 | MTHFS | -
MAR08758 | formate + NAD+ => CO2 + NADH | cytosol | 1.5.1.6 | ALDH1L2 or ALDH1L1 | - Closed in the default model.